Glyoxylate and dicarboxylate metabolism in Methylophaga sp. (strain JAM7)
Subsystem of Path2Models BMID000000142709, a genome-scale metabolic model of Methylophaga sp. (strain JAM7). It holds 13 reactions and 15 genes.
The model assigns no subsystems; reactions are grouped by the KEGG pathway of their KEGG reaction, so a group may be only a fragment of its pathway. Arrows are two-way because the pipeline did not curate directions.

1. isocitrate hydro-lyase (cis-aconitate-forming), EC 4.2.1.3
   H2O + cis-aconitate(3-) <=> isocitrate(3-)  (intracellular)
   Genes: Q7C_109
   KEGG R01900

2. citrate hydro-lyase (cis-aconitate-forming), EC 4.2.1.3, 4.2.1.4
   H2O + cis-aconitate(3-) <=> citrate  (intracellular)
   Genes: Q7C_109
   KEGG R01325

3. acetyl-CoA:oxaloacetate C-acetyltransferase (thioester-hydrolysing), EC 2.3.3.1, 2.3.3.3, 4.1.3.7
   H2O + acetyl-CoA(4-) + oxaloacetate <=> H(+) + CoA + citrate  (intracellular)
   Genes: Q7C_1162
   KEGG R00351

4. L-Glutamate:ammonia ligase (ADP-forming), EC 6.3.1.2
   H(+) + L-glutamine zwitterion + ADP + phosphate <=> NH4(+) + ATP + L-glutamate  (intracellular)
   Genes: Q7C_585
   KEGG R00253

5. Formamide amidohydrolase, EC 3.5.1.49
   formamide + H2O <=> NH4(+) + formate  (intracellular)
   Genes: Q7C_1887
   KEGG R00524

6. 10-Formyltetrahydrofolate amidohydrolase, EC 3.5.1.10
   H2O + 10-formyltetrahydrofolate(2-) <=> H(+) + formate + (6S)-5,6,7,8-tetrahydrofolate  (intracellular)
   Genes: Q7C_695
   KEGG R00944

7. Formate:NAD+ oxidoreductase, EC 1.2.1.2
   formate + NAD(+) <=> NADH(2-) + CO(2)  (intracellular)
   Genes: Q7C_1464 or Q7C_1465 or Q7C_1466 or Q7C_1468
   KEGG R00519

8. 5,10-Methylenetetrahydrofolate:glycine hydroxymethyltransferase, EC 2.1.2.1
   (6R)-5,10-methylenetetrahydrofolate + H2O + glycine <=> L-serine + (6S)-5,6,7,8-tetrahydrofolate  (intracellular)
   Genes: Q7C_2440
   KEGG R00945

9. L-Serine:glyoxylate aminotransferase, EC 2.6.1.45
   L-serine + glyoxylate <=> glycine + 3-hydroxypyruvate  (intracellular)
   Genes: Q7C_2440
   KEGG R00588

10. ATP:(R)-glycerate 3-phosphotransferase, EC 2.7.1.31
   H(+) + 3-phospho-D-glycerate + ADP <=> D-glycerate + ATP  (intracellular)
   Genes: Q7C_402
   KEGG R01514

11. 4-hydroxy-2-oxoglutarate glyoxylate-lyase (pyruvate-forming), EC 4.1.1.3, 4.1.2.14, 4.1.3.16
   pyruvate + glyoxylate <=> 4-hydroxy-2-oxoglutarate(2-)  (intracellular)
   Genes: Q7C_2535
   KEGG R00470

12. 2-Phosphoglycolate phosphohydrolase, EC 3.1.3.18
   H2O + 2-phosphonatoglycolate(3-) <=> glycolate + phosphate  (intracellular)
   Genes: Q7C_1297 or Q7C_986
   KEGG R01334

13. D-Ribulose 1,5-bisphosphate oxygenase, EC 4.1.1.-, 4.1.1.39
   2 H(+) + 3-phospho-D-glycerate + 2-phosphonatoglycolate(3-) <=> D-ribulose 1,5-bisphosphate(4-) + dioxygen  (intracellular)
   Genes: Q7C_2588
   KEGG R03140

Genes: Q7C_109, Q7C_1162, Q7C_585, Q7C_402, Q7C_2440, Q7C_2535, Q7C_1887, Q7C_695, Q7C_1464, Q7C_1465, Q7C_1466, Q7C_1468, Q7C_1297, Q7C_986, Q7C_2588